Reactions with no subsystem in Colwellia psychrerythraea (strain 34H / ATCC BAA-681) (part 5 of 6)
Subsystem of Path2Models BMID000000141798, a genome-scale metabolic model of Colwellia psychrerythraea (strain 34H / ATCC BAA-681). It holds 792 reactions and 585 genes.

- diphosphate(3-) + AMP + α-linolenoyl-CoA <=> CoA + ATP + alpha-linolenate in the intracellular. MNXR55347_i (EC 6.2.1.3), encoded by MetaCyc_GI48_1189_MONOMER or MetaCyc_GI48_3427_MONOMER.
- ATP + messenger RNA <=> diphosphate(3-) + messenger RNA in the intracellular. MNXR62071_i (EC 2.7.7.19), encoded by MetaCyc_GI48_4311_MONOMER.
- caprate + CoA + ATP <=> diphosphate(3-) + AMP + decanoyl-CoA in the intracellular. MNXR1994_i (EC 6.2.1.3), no gene assigned.
- diphosphate(3-) + AMP + octanoyl-CoA(4-) <=> CoA + ATP + octanoate in the intracellular. MNXR2041_i (EC 6.2.1.2, 6.2.1.3), no gene assigned.
- phytenate: C20H37O2 + ATP + CoA <=> phytenoyl-CoA: C41H68N7O17P3S + AMP + diphosphate(3-) in the intracellular. RXN66-480, encoded by MetaCyc_GI48_1189_MONOMER or MetaCyc_GI48_3427_MONOMER.
- pristanate + CoA + ATP <=> pristanoyl-CoA + diphosphate(3-) + AMP in the intracellular. RXN66-484, no gene assigned.
- diphosphate(3-) + (Z)-15-tetracosenoyl-CoA + AMP <=> CoA + ATP + nervonate in the intracellular. MNXR55353_i (EC 6.2.1.3), encoded by MetaCyc_GI48_1189_MONOMER or MetaCyc_GI48_3427_MONOMER.
- 2'-deoxyribonucleoside triphosphate + DNA <=> diphosphate(3-) + DNA in the intracellular. Deoxynucleoside triphosphate:DNA deoxynucleotidyltransferase (EC 2.7.7.31, 2.7.7.49, 2.7.7.7), encoded by MetaCyc_GI48_2_MONOMER or MetaCyc_GI48_739_MONOMER or MetaCyc_GI48_780_MONOMER or MetaCyc_GI48_1040_MONOMER or MetaCyc_GI48_1570_MONOMER or MetaCyc_GI48_1720_MONOMER or MetaCyc_GI48_2255_MONOMER or MetaCyc_GI48_2273_MONOMER or MetaCyc_GI48_2303_MONOMER or MetaCyc_GI48_3744_MONOMER or MetaCyc_GI48_4979_MONOMER.
- H2O + DNA <=> a double stranded DNA with 5'-terminal phosphate in the intracellular. MNXR61646_i (EC 3.1.21.4, 3.1.21.5), encoded by MetaCyc_GI48_3626_MONOMER.
- H2O + a RNA-DNA hybrid <=> DNA + a nucleoside monophosphate in the intracellular. MNXR61655_i (EC 3.1.26.4), encoded by MetaCyc_GI48_1569_MONOMER or MetaCyc_GI48_1701_MONOMER.
- a tRNA precursor with a 5' extension and a short 3' extension <=> a tRNA precursor with a 5' extension + a nucleoside monophosphate in the intracellular. MNXR38001_i (EC 3.1.13.5), encoded by MetaCyc_GI48_3473_MONOMER.
- a tRNA precursor with a 5' extension and a long 3' trailer <=> a tRNA precursor with a 5' extension + a nucleoside monophosphate in the intracellular. MNXR37944_i (EC 3.1.13.1), encoded by MetaCyc_GI48_4618_MONOMER.
- ribonucleoside diphosphate + a tRNA precursor with a 5' extension <=> a tRNA precursor with a 5' extension and a short 3' extension + phosphate in the intracellular. MNXR37999_i (EC 2.7.7.56), encoded by MetaCyc_GI48_4216_MONOMER or MetaCyc_GI48_112_MONOMER.
- a polycistronic tRNA precursor <=> a tRNA precursor with a 5' extension and a short 3' extension + a polycistronic tRNA precursor in the intracellular. MNXR24313_i (EC 3.1.26.12), encoded by MetaCyc_GI48_2289_MONOMER or MetaCyc_GI48_2634_MONOMER or MetaCyc_GI48_3473_MONOMER or MetaCyc_GI48_4557_MONOMER.
- a tRNA precursor with a 5' extension and a long 3' trailer <=> a tRNA precursor with a 5' extension and a short 3' extension + a nucleoside monophosphate in the intracellular. MNXR37998_i (EC 3.1.13.1), encoded by MetaCyc_GI48_2634_MONOMER or MetaCyc_GI48_3473_MONOMER or MetaCyc_GI48_4557_MONOMER.
- a tRNA precursor with a 5' extension and a short 3' extension <=> a single-stranded RNA + a tRNA precursor with a short 3' extension in the intracellular. MNXR19665_i (EC 3.1.26.5), encoded by MetaCyc_GI48_2634_MONOMER or MetaCyc_GI48_3473_MONOMER or MetaCyc_GI48_4557_MONOMER or MetaCyc_GI48_5053_MONOMER.
- RNase E degradation substrate mRNA <=> a single-stranded RNA in the intracellular. MNXR19661_i (EC 3.1.26.12), encoded by MetaCyc_GI48_2289_MONOMER or MetaCyc_GI48_2634_MONOMER or MetaCyc_GI48_3473_MONOMER or MetaCyc_GI48_4557_MONOMER.
- RNase E mRNA processing substrate <=> RNase E processing product mRNA + a single-stranded RNA in the intracellular. MNXR24321_i (EC 3.1.26.12), encoded by MetaCyc_GI48_2289_MONOMER or MetaCyc_GI48_2634_MONOMER or MetaCyc_GI48_3473_MONOMER or MetaCyc_GI48_4557_MONOMER.
- 5S rRNA + 2 a single-stranded RNA <=> 9S rRNA in the intracellular. MNXR24322_i (EC 3.1.26.12), encoded by MetaCyc_GI48_2289_MONOMER or MetaCyc_GI48_2634_MONOMER or MetaCyc_GI48_3473_MONOMER or MetaCyc_GI48_4557_MONOMER.
- RNase G degradation substrate mRNA <=> 2 a single-stranded RNA in the intracellular. MNXR24323_i (EC 3.1.26.12), encoded by MetaCyc_GI48_2289_MONOMER or MetaCyc_GI48_2634_MONOMER or MetaCyc_GI48_3473_MONOMER or MetaCyc_GI48_4557_MONOMER.
- a tRNA precursor with a 5' extension <=> a single-stranded RNA + an uncharged tRNA in the intracellular. MNXR24308_i (EC 3.1.26.5), encoded by MetaCyc_GI48_2634_MONOMER or MetaCyc_GI48_3473_MONOMER or MetaCyc_GI48_4557_MONOMER or MetaCyc_GI48_5053_MONOMER.
- RNase III mRNA processing substrate <=> RNase III processing product mRNA + 2 a single-stranded RNA in the intracellular. MNXR19663_i (EC 3.1.26.3), encoded by MetaCyc_GI48_2634_MONOMER or MetaCyc_GI48_3473_MONOMER or MetaCyc_GI48_4557_MONOMER or MetaCyc_GI48_3518_MONOMER or MetaCyc_GI48_4123_MONOMER.
- a tRNA precursor with a short 3' extension <=> an uncharged tRNA + a nucleoside monophosphate in the intracellular. MNXR38002_i (EC 3.1.13.5), encoded by MetaCyc_GI48_3473_MONOMER.
- ribonucleoside diphosphate + an uncharged tRNA <=> a tRNA precursor with a short 3' extension + phosphate in the intracellular. MNXR38000_i (EC 2.7.7.56), encoded by MetaCyc_GI48_4216_MONOMER or MetaCyc_GI48_112_MONOMER.
- RNase R degradation substrate RNA: + H2O <=> a nucleoside monophosphate + a diribonucleotide: in the intracellular. RXN0-7023, encoded by MetaCyc_GI48_4618_MONOMER.
- a nucleoside monophosphate <=> RNase II degradation substrate mRNA in the intracellular. MNXR36848_i (EC 3.1.13.1), encoded by MetaCyc_GI48_2634_MONOMER or MetaCyc_GI48_3473_MONOMER or MetaCyc_GI48_4557_MONOMER.
- H2O + oligonucleotide <=> a nucleoside monophosphate in the intracellular. MNXR61639_i (EC 3.1.13.3), encoded by MetaCyc_GI48_4380_MONOMER.
- H2O + single-stranded DNA <=> a single-stranded oligodeoxyribonucleotide + a nucleoside monophosphate in the intracellular. MNXR61637_i (EC 3.1.11.6), encoded by MetaCyc_GI48_1090_MONOMER or MetaCyc_GI48_4245_MONOMER.
- DNA <=> DNA + a nucleoside monophosphate in the intracellular. MNXR36846_i (EC 3.1.11.2), encoded by MetaCyc_GI48_3173_MONOMER.
- H2O + DNA <=> DNA + a nucleoside monophosphate in the intracellular. MNXR61634_i (EC 3.1.11.1), encoded by MetaCyc_GI48_2014_MONOMER.
- DNA + 2,6-diamino-5-formamido-4-hydroxypyrimidine <=> a DNA containing ring-opened 7-methylguanine + H2O in the intracellular. MNXR36914_i (EC 3.2.2.23), encoded by MetaCyc_GI48_212_MONOMER.
- H2O + DNA <=> a 5'-phospho terminated DNA + a 3'-hydroxy terminated DNA in the intracellular. MNXR61647_i (EC 3.1.21.7), encoded by MetaCyc_GI48_167_MONOMER.
- a polycistronic tRNA precursor <=> a polycistronic tRNA precursor + a tRNA precursor with a 5' extension and a long 3' trailer in the intracellular. MNXR24306_i (EC 3.1.26.12), encoded by MetaCyc_GI48_2289_MONOMER or MetaCyc_GI48_2634_MONOMER or MetaCyc_GI48_3473_MONOMER or MetaCyc_GI48_4557_MONOMER.
- diphosphate(3-) + CMP-N-acyl-beta-neuraminate <=> N-acylneuraminate + CTP(3-) in the intracellular. CTP:N-acylneuraminate cytidylyltransferase (EC 2.7.7.43), encoded by MetaCyc_GI48_2094_MONOMER.
- H(+) + diphosphate(3-) + GTP <=> H(+) + guanosine 3'-diphosphate 5'-triphosphate + H2O in the intracellular. MNXR63945_i (EC 3.1.7.2), encoded by MetaCyc_GI48_4974_MONOMER.
- diphosphate(3-) + RNA <=> RNA + ribonucleoside triphosphate in the intracellular. MNXR14612_i (EC 2.7.7.48, 2.7.7.6), encoded by MetaCyc_GI48_626_MONOMER or MetaCyc_GI48_4769_MONOMER or MetaCyc_GI48_4770_MONOMER or MetaCyc_GI48_4973_MONOMER.
- RNA + H2O <=> a 3' phosphooligonucleotide + nucleoside 3'-phosphate in the intracellular. MNXR61660_i (EC 3.1.27.1, 3.1.27.5), encoded by MetaCyc_GI48_2634_MONOMER or MetaCyc_GI48_3473_MONOMER or MetaCyc_GI48_4557_MONOMER.
- RNA + ribonucleoside diphosphate <=> RNA + phosphate in the intracellular. MNXR17217_i (EC 2.7.7.56, 2.7.7.8), encoded by MetaCyc_GI48_4216_MONOMER or MetaCyc_GI48_112_MONOMER or MetaCyc_GI48_2207_MONOMER.
- thioredoxin + ribonucleoside triphosphate <=> thioredoxin disulfide + H2O + 2'-deoxyribonucleoside triphosphate in the intracellular. 2'-Deoxyribonucleoside triphosphate:oxydized-thioredoxin 2'-oxidoreductase (EC 1.17.4.2), encoded by MetaCyc_GI48_92_MONOMER.
- thioredoxin + ribonucleoside diphosphate <=> thioredoxin disulfide + H2O + 2'-deoxyribonucleoside diphosphate in the intracellular. 2'-Deoxyribonucleoside diphosphate:oxidized-thioredoxin 2'-oxidoreductase (EC 1.17.4.1), encoded by MetaCyc_GI48_2327_MONOMER or MetaCyc_GI48_2328_MONOMER.
- thioredoxin <=> thioredoxin disulfide + 2 e(-) in the intracellular. MNXR64198_i, no gene assigned.
- H(+) + ATP + ribonucleoside diphosphate <=> ribonucleoside triphosphate + ADP in the intracellular. ATP:nucleoside-diphosphate phosphotransferase (EC 2.7.4.6), encoded by MetaCyc_GI48_4257_MONOMER.
- diphosphate(3-) + AMP + 3,24-dioxocholest-4-en-26-oyl-CoA <=> CoA + ATP + 3,24-dioxo-cholest-4-en-26-oate in the intracellular. MNXR22359_i (EC 6.2.1.-), no gene assigned.
- 2 H(+) + propanoyl-CoA + 3,24-dioxo-cholest-4-en-26-oate <=> 3-oxo-24-(isopropanoyl)-cholest-4,24-dien-26-oyl-CoA + H2O in the intracellular. MNXR62686_i (EC 3.1.2.-), no gene assigned.
- H(+) + diphosphate(3-) + N-acetylmuramoyl-L-alanyl-D-isoglutaminyl-N-(β-D-asparaginyl)-L-lysyl-D-alanyl-D-alanine-diphosphoundecaprenyl-N-acetylglucosamine + AMP <=> N-acetylmuramoyl-L-alanyl-D-isoglutaminyl-N-(β-D-asparatyl)-L-lysyl-D-alanyl-D-alanine-diphosphoundecaprenyl-N-acetylglucosamine + NH4(+) + ATP in the intracellular. MNXR21397_i (EC 6.3.1.-), encoded by MetaCyc_GI48_2921_MONOMER or MetaCyc_GI48_5001_MONOMER.
- alpha-aminobutyric acid + H2O <=> 2-oxobutanoate + NH4(+) + 2 H(+) in the intracellular. RXN-14033, encoded by MetaCyc_GI48_1705_MONOMER.
- 4 H(+) + H2O + 4 porphobilinogen(1-) <=> 4 H(+) + 4 NH4(+) + hydroxymethylbilane in the intracellular. MNXR37222_i (EC 2.5.1.61), encoded by MetaCyc_GI48_74_MONOMER.
- H2O + uroporphyrinogen III(8-) <=> hydroxymethylbilane in the intracellular. MNXR32575_i (EC 4.2.1.75), encoded by MetaCyc_GI48_73_MONOMER.
- H(+) + NH4(+) <=> NH4(+) in the intracellular. MNXR24226_i, no gene assigned.
- H(+) + 2-iminoacetate + H2O <=> NH4(+) + glyoxylate in the intracellular. MNXR62931_i (EC 1.4.3.19), no gene assigned.
- D-threo-isocitrate(3-) <=> succinate(2-) + glyoxylate in the intracellular. MNXR3074_i (EC 4.1.3.1), encoded by MetaCyc_GI48_1232_MONOMER.
- H(+) + succinate(2-) + cystathionine <=> L-cysteine zwitterion + O-succinyl-L-homoserinate(1-) in the intracellular. R02508 (EC 2.5.1.48), encoded by CPS_0455.
- (5-hydroxyindol-3-yl)acetaldehyde + L-cysteine zwitterion <=> 5-hydroxyindole thiazolidine carboxylate + H2O in the intracellular. MNXR21031_i, no gene assigned.
- CoA + O-succinyl-L-homoserinate(1-) <=> L-homoserine zwitterion + succinyl-CoA in the intracellular. MNXR61980_i (EC 2.3.1.46), encoded by MetaCyc_GI48_1100_MONOMER.
- ADP + phosphate + succinyl-CoA <=> CoA + succinate(2-) + ATP in the intracellular. MNXR64187_i (EC 6.2.1.5), encoded by MetaCyc_GI48_2221_MONOMER or MetaCyc_GI48_2222_MONOMER.
- succinate(2-) + a menaquinone <=> a menaquinol + fumarate(2-) in the intracellular. MNXR52112_i (EC 1.3.5.4), encoded by MetaCyc_GI48_2217_MONOMER.
- H2O + trimethylamine + a menaquinone <=> H(+) + a menaquinol + trimethylamine N-oxide in the intracellular. MNXR52433_i (EC 1.7.2.3), encoded by MetaCyc_GI48_1833_MONOMER.
- H2O + dinitrogen oxide + a menaquinone <=> 2 nitric oxide + a menaquinol in the intracellular. MNXR62553_i (EC 1.7.5.2), encoded by MetaCyc_GI48_600_MONOMER or MetaCyc_GI48_601_MONOMER.
- protoporphyrinogen(2-) + 3 a menaquinone <=> 3 a menaquinol + Protoporphyrin in the intracellular. MNXR63934_i (EC 1.3.5.3), no gene assigned.
- H2O + 2 an oxidized pseudoazurin + dinitrogen oxide <=> 2 H(+) + a reduced pseudoazurin + 2 nitric oxide in the intracellular. MNXR22275_i (EC 1.7.9.-), encoded by MetaCyc_GI48_600_MONOMER or MetaCyc_GI48_601_MONOMER.
- H2O + 2 ferricytochrome c + dinitrogen oxide <=> 2 H(+) + 2 a reduced c-type cytochrome + 2 nitric oxide in the intracellular. MNXR62050_i (EC 1.7.2.5), encoded by MetaCyc_GI48_600_MONOMER or MetaCyc_GI48_601_MONOMER.
- H2O + 2 ferricytochrome c + dinitrogen <=> 2 H(+) + 2 a reduced c-type cytochrome + dinitrogen oxide in the intracellular. MNXR62554_i (EC 1.7.2.4), encoded by MetaCyc_GI48_4733_MONOMER.
- 2 H2O + 2 ferricytochrome c <=> 2 a reduced c-type cytochrome + hydrogen peroxide in the intracellular. MNXR61915_i (EC 1.11.1.5), encoded by MetaCyc_GI48_1343_MONOMER or MetaCyc_GI48_1860_MONOMER.
- H2O + 2 ferricytochrome c + trimethylamine <=> 2 H(+) + 2 a reduced c-type cytochrome + trimethylamine N-oxide in the intracellular. MNXR61472_i (EC 1.7.2.3), encoded by MetaCyc_GI48_1833_MONOMER.
- H2O + 2 ferricytochrome c + hydroxylamine <=> 5 H(+) + nitrite + 2 a reduced c-type cytochrome in the intracellular. MNXR61976_i (EC 1.7.2.-), encoded by MetaCyc_GI48_2544_MONOMER or MetaCyc_GI48_3074_MONOMER.
- a reduced c-type cytochrome + an oxidized cytochrome c554 <=> a reduced cytochrome c554 + ferricytochrome c in the intracellular. MNXR63084_i, no gene assigned.
- H2O + nitric oxide + ferricytochrome c <=> 2 H(+) + nitrite + a reduced c-type cytochrome in the intracellular. MNXR62051_i (EC 1.7.2.1), encoded by MetaCyc_GI48_4221_MONOMER.
- 2 H2O + 4 ferricytochrome c <=> 4 a reduced c-type cytochrome + dioxygen in the intracellular. MNXR61914_i (EC 1.9.3.1), encoded by MetaCyc_GI48_272_MONOMER or MetaCyc_GI48_1918_MONOMER or MetaCyc_GI48_2320_MONOMER or MetaCyc_GI48_4157_MONOMER or MetaCyc_GI48_233_MONOMER or MetaCyc_GI48_235_MONOMER or MetaCyc_GI48_236_MONOMER or MetaCyc_GI48_1992_MONOMER or MetaCyc_GI48_1993_MONOMER or MetaCyc_GI48_1994_MONOMER or MetaCyc_GI48_1995_MONOMER.
- 3 H(+) + a reduced c-type cytochrome + nitric oxide <=> ferricytochrome c + hydroxylamine in the intracellular. MNXR63083_i (EC 1.7.2.-), no gene assigned.
- pyruvate + hydroxylamine <=> H2O + pyruvate oxime in the intracellular. MNXR22557_i, no gene assigned.
- H2O + hydroxylamine + an oxidized electron acceptor <=> NH4(+) + AH2 + dioxygen in the intracellular. ammonia monooxygenase (EC 1.14.99.39), no gene assigned.
- H(+) + 3-amino-L-alanine + H2O <=> 2 NH4(+) + pyruvate in the intracellular. 2,3-diaminopropanoate ammonia-lyase (adding water; pyruvate-forming) (EC 4.3.1.15), encoded by MetaCyc_GI48_4912_MONOMER.
- pyruvate + 3'-phospho-L-histidine <=> a [protein]-L-histidine + phosphoenolpyruvate in the intracellular. MNXR61613_i (EC 2.7.3.9), encoded by MetaCyc_GI48_3624_MONOMER.
- 3'-phospho-L-histidine + alpha-lactose <=> lactose 6-phosphate + a [protein]-L-histidine in the intracellular. MNXR62005_i (EC 2.7.1.69), encoded by MetaCyc_GI48_4546_MONOMER.
- H2O + a [protein]-L-histidine + D-fructofuranose 1-phosphate(2-) <=> keto-D-fructose + 3'-phospho-L-histidine in the intracellular. MNXR61950_i (EC 2.7.1.69), encoded by MetaCyc_GI48_4546_MONOMER.
- sucrose + 3'-phospho-L-histidine <=> a [protein]-L-histidine + sugar phosphate in the intracellular. MNXR61610_i (EC 2.7.1.69), encoded by MetaCyc_GI48_4546_MONOMER.
- H(+) + a protein N-phospho-L-histidine + ADP <=> ATP + a [protein]-L-histidine in the intracellular. MNXR19579_i (EC 2.7.13.3), encoded by MetaCyc_GI48_4118_MONOMER.
- dioxygen + dinitrogen <=> 2 nitric oxide in the intracellular. R09996, no gene assigned.
- H(+) + 2 nitrate + NADP(+) <=> 2 nitric oxide + 2 dioxygen + NADPH in the intracellular. nitric oxide, NADPH2:oxygen oxidoreductase (EC 1.14.12.17), encoded by MetaCyc_GI48_848_MONOMER.
- H(+) + H2O + (3,4-dihydroxyphenyl)acetate + FAD <=> H(+) + FADH2 + dioxygen + 4-hydroxyphenylacetate in the intracellular. MNXR63548_i (EC 1.14.14.9), encoded by MetaCyc_GI48_2047_MONOMER.
- L-phenylalanine + 10-formyltetrahydrofolate(2-) + dioxygen <=> L-tyrosine zwitterion + 10-formyltetrahydrofolate-4a-carbinolamine: C20H21N7O8 in the intracellular. RXN-13907, encoded by MetaCyc_GI48_3766_MONOMER.
- 5,6,7,8-tetrahydrobiopterin + dioxygen + L-phenylalanine <=> 4a-hydroxytetrahydrobiopterin + L-tyrosine zwitterion in the intracellular. L-phenylalanine,tetrahydrobiopterin:oxygen oxidoreductase(4-hydroxylating) (EC 1.14.16.1), encoded by MetaCyc_GI48_3766_MONOMER.
- 10-formyltetrahydrofolate-4a-carbinolamine: C20H21N7O8 <=> q-10-formyldihydrofolate: C20H19N7O7 + H2O in the intracellular. RXN-13908, encoded by MetaCyc_GI48_3765_MONOMER.
- ATP + a glutamine synthase <=> diphosphate(3-) + adenylyl-glutamine synthase in the intracellular. MNXR20434_i (EC 2.7.7.42), encoded by MetaCyc_GI48_4643_MONOMER or MetaCyc_GI48_4186_MONOMER.
- CoA + acetoacetyl-CoA <=> 2 acetyl-CoA(4-) in the intracellular. MNXR61851_i (EC 2.3.1.9), encoded by MetaCyc_GI48_1605_MONOMER or MetaCyc_GI48_2626_MONOMER.
- CoA + 3-oxo-5,6-dehydrosuberyl-CoA <=> acetyl-CoA(4-) + 2,3-dehydroadipyl-CoA in the intracellular. MNXR63950_i (EC 2.3.1.16, 2.3.1.n11), encoded by MetaCyc_GI48_3594_MONOMER.
- H2O + 2,3-dehydroadipyl-CoA <=> 3-hydroxyadipyl-CoA in the intracellular. MNXR63951_i (EC 4.2.1.17), encoded by MetaCyc_GI48_656_MONOMER or MetaCyc_GI48_673_MONOMER or MetaCyc_GI48_1430_MONOMER or MetaCyc_GI48_1601_MONOMER or MetaCyc_GI48_1607_MONOMER or MetaCyc_GI48_1947_MONOMER or MetaCyc_GI48_2528_MONOMER or MetaCyc_GI48_3319_MONOMER or MetaCyc_GI48_3346_MONOMER or MetaCyc_GI48_4755_MONOMER or MetaCyc_GI48_571_MONOMER or MetaCyc_GI48_657_MONOMER.
- H(+) + CoA + N-acetylphosphinatothricinate(2-) <=> acetyl-CoA(4-) + phosphinothricin(1-) in the intracellular. acetyl-CoA:phosphinothricin N-acetyltransferase (EC 2.3.1.183), encoded by MetaCyc_GI48_2571_MONOMER.
- CoA + a ribosomal protein-N-acetyl-L-alanine <=> acetyl-CoA(4-) + a ribosomal protein-L-alanine in the intracellular. MNXR19372_i (EC 2.3.1.128), encoded by MetaCyc_GI48_1114_MONOMER.
- a biotinylated [BCCP dimer] + malonyl-CoA <=> a carboxylated-biotinylated [BCCP dimer] + acetyl-CoA(4-) in the intracellular. MNXR63875_i (EC 6.4.1.2), encoded by MetaCyc_GI48_946_MONOMER or MetaCyc_GI48_1571_MONOMER or MetaCyc_GI48_3802_MONOMER.
- H2O + 3-[(3aS,4S,5R,7aS)-5-hydroxy-7a-methyl-1-oxo-octahydro-1H-inden-4-yl]-3-oxopropanoyl-CoA <=> H(+) + 3-[(3aS,4S,5R,7aS)-5-hydroxy-7a-methyl-1-oxo-octahydro-1H-indene-4-carboxylate + acetyl-CoA(4-) in the intracellular. MNXR22346_i (EC 3.1.2.-), no gene assigned.
- CoA + 3-oxohexanoyl-CoA <=> acetyl-CoA(4-) + butanoyl-CoA in the intracellular. MNXR62627_i (EC 2.3.1.16), encoded by MetaCyc_GI48_392_MONOMER or MetaCyc_GI48_3157_MONOMER.
- CoA + 3,22-dioxochol-4-en-24-oyl-CoA <=> acetyl-CoA(4-) + 3-oxo-23,24-bisnorchol-4-en-22-oyl-CoA in the intracellular. MNXR22325_i (EC 2.3.1.16), encoded by MetaCyc_GI48_3594_MONOMER or MetaCyc_GI48_392_MONOMER or MetaCyc_GI48_3157_MONOMER.
- CoA + 3-oxo-fatty acyl-CoA(4-) <=> acetyl-CoA(4-) + a 2,3,4-saturated fatty acyl CoA in the intracellular. MNXR61995_i (EC 2.3.1.16), encoded by MetaCyc_GI48_3594_MONOMER or MetaCyc_GI48_392_MONOMER or MetaCyc_GI48_3157_MONOMER.
- CoA + 3-oxodecanoyl-CoA <=> acetyl-CoA(4-) + octanoyl-CoA(4-) in the intracellular. MNXR63113_i (EC 2.3.1.16), encoded by MetaCyc_GI48_3594_MONOMER.
- CoA + 4-hydroxybenzoyl-acetyl-CoA <=> acetyl-CoA(4-) + 4-hydroxybenzoyl-CoA(4-) in the intracellular. MNXR21332_i (EC 2.3.1.16), encoded by MetaCyc_GI48_3594_MONOMER or MetaCyc_GI48_392_MONOMER or MetaCyc_GI48_3157_MONOMER.
- H(+) + CoA + dTDP-4-acetamido-4,6-dideoxy-D-galactose <=> dTDP-4-amino-4,6-dideoxy-D-galactose + acetyl-CoA(4-) in the intracellular. TDPFUCACTRANS-RXN.c (EC 2.3.1.-, 2.3.1.210), no gene assigned.
- acetoacetate + butanoyl-CoA <=> butyrate + acetoacetyl-CoA in the intracellular. MNXR61623_i (EC 2.8.3.9), no gene assigned.
- H(+) + NADH(2-) + acetoacetyl-CoA <=> (S)-3-hydroxybutanoyl-CoA(4-) + NAD(+) in the intracellular. MNXR62429_i (EC 1.1.1.35), encoded by MetaCyc_GI48_2720_MONOMER or MetaCyc_GI48_393_MONOMER or MetaCyc_GI48_3156_MONOMER.
- H(+) + NADH(2-) + 3-oxohexanoyl-CoA <=> (S)-3-hydroxyhexanoyl-CoA + NAD(+) in the intracellular. MNXR62629_i (EC 1.1.1.35), encoded by MetaCyc_GI48_2720_MONOMER or MetaCyc_GI48_393_MONOMER or MetaCyc_GI48_3156_MONOMER.
- H(+) + NADH(2-) + 4-hydroxybenzoyl-acetyl-CoA <=> 3-(4-hydroxyphenyl)-3-hydroxy-propionyl-CoA + NAD(+) in the intracellular. MNXR21331_i (EC 1.1.1.35), encoded by MetaCyc_GI48_2720_MONOMER or MetaCyc_GI48_393_MONOMER or MetaCyc_GI48_3156_MONOMER.
- H2O + 4-coumaroyl-CoA <=> 3-(4-hydroxyphenyl)-3-hydroxy-propionyl-CoA in the intracellular. MNXR21330_i (EC 4.2.1.17), encoded by MetaCyc_GI48_656_MONOMER or MetaCyc_GI48_673_MONOMER or MetaCyc_GI48_1430_MONOMER or MetaCyc_GI48_1601_MONOMER or MetaCyc_GI48_1607_MONOMER or MetaCyc_GI48_1947_MONOMER or MetaCyc_GI48_2528_MONOMER or MetaCyc_GI48_3319_MONOMER or MetaCyc_GI48_3346_MONOMER or MetaCyc_GI48_4755_MONOMER or MetaCyc_GI48_571_MONOMER or MetaCyc_GI48_657_MONOMER.
- H(+) + NADH(2-) + 3-[(3aS,4S,5R,7aS)-5-hydroxy-7a-methyl-1-oxo-octahydro-1H-inden-4-yl]-3-oxopropanoyl-CoA <=> NAD(+) + 3-[(3aS,4S,5R,7aS)-5-hydroxy-7a-methyl-1-oxo-octahydro-1H-inden-4-yl]-3-hydroxypropanoyl-CoA in the intracellular. MNXR22345_i (EC 1.1.1.35), encoded by MetaCyc_GI48_2720_MONOMER or MetaCyc_GI48_393_MONOMER or MetaCyc_GI48_3156_MONOMER.
- H2O + (2E)-3-[(3aS,4S,5R,7aS)-5-hydroxy-7a-methyl-1-oxo-octahydro-1H-inden-4-yl]prop-2-enoyl-CoA <=> 3-[(3aS,4S,5R,7aS)-5-hydroxy-7a-methyl-1-oxo-octahydro-1H-inden-4-yl]-3-hydroxypropanoyl-CoA in the intracellular. MNXR22344_i (EC 4.2.1.-), no gene assigned.
- H(+) + NADH(2-) + 3,24-dioxocholest-4-en-26-oyl-CoA <=> NAD(+) + 24-hydroxy-3-oxocholest-4-en-26-oyl-CoA in the intracellular. MNXR22320_i (EC 1.1.1.35), encoded by MetaCyc_GI48_2720_MONOMER or MetaCyc_GI48_393_MONOMER or MetaCyc_GI48_3156_MONOMER.
- H2O + 3-oxocholest-4,24-dien-26-oyl-CoA <=> 24-hydroxy-3-oxocholest-4-en-26-oyl-CoA in the intracellular. MNXR22319_i (EC 4.2.1.-), no gene assigned.
- H(+) + NADPH + acetoacetyl-CoA <=> (R)-3-hydroxybutanoyl-CoA(4-) + NADP(+) in the intracellular. MNXR63284_i (EC 1.1.1.36), encoded by MetaCyc_GI48_2625_MONOMER or MetaCyc_GI48_4093_MONOMER.
- CoA + a poly-β-hydroxybutyrate <=> (R)-3-hydroxybutanoyl-CoA(4-) + a poly-β-hydroxybutyrate in the intracellular. MNXR63991_i (EC 2.3.1.-), encoded by MetaCyc_GI48_4089_MONOMER.
- H(+) + [protein]-disulfide + NADPH <=> [protein]-dithiol + NADP(+) in the intracellular. protein-dithiol:NADP+ oxidoreductase (EC 1.8.1.8), encoded by MetaCyc_GI48_953_MONOMER.
- a (1'-hydroxy-3',5'-dioxo-2'-(3''-oxobutanoyl)cyclohexyl)-3,5-dioxohexanethioate-[PKS-acp] + NADPH <=> a (1',5'-dihydroxy-3'-oxo-2'-(3''-oxobutanoyl)cyclohexyl)-3,5-dioxohexanethioate-[PKS-acp] + NADP(+) in the intracellular. MNXR24381_i (EC 1.3.1.-), encoded by MetaCyc_GI48_4921_MONOMER.
- (4S)-4-hydroxy-2,3,4,5-tetrahydro-(2S)-dipicolinate + NADPH + H(+) <=> (S)-2,3,4,5-tetrahydrodipicolinate(2-) + NADP(+) + H2O in the intracellular. RXN-14014, encoded by MetaCyc_GI48_3460_MONOMER.
- H(+) + 3-oxo-fatty acyl-CoA(4-) + NADPH <=> NADP(+) + a (3R)-3-hydroxyacyl-CoA in the intracellular. MNXR62894_i (EC 1.1.1.36), encoded by MetaCyc_GI48_2625_MONOMER or MetaCyc_GI48_4093_MONOMER.
- a cis-2-enoyl-CoA + H2O <=> a (3R)-3-hydroxyacyl-CoA in the intracellular. MNXR22956_i (EC 4.2.1.17), encoded by MetaCyc_GI48_656_MONOMER or MetaCyc_GI48_673_MONOMER or MetaCyc_GI48_1430_MONOMER or MetaCyc_GI48_1601_MONOMER or MetaCyc_GI48_1607_MONOMER or MetaCyc_GI48_1947_MONOMER or MetaCyc_GI48_2528_MONOMER or MetaCyc_GI48_3319_MONOMER or MetaCyc_GI48_3346_MONOMER or MetaCyc_GI48_4755_MONOMER or MetaCyc_GI48_571_MONOMER or MetaCyc_GI48_657_MONOMER.
- H(+) + (S)-2-hydroxy-2-ethyl-3-oxobutanoate + NADPH <=> (2R,3R)-2,3-dihydroxy-3-methylpentanoate + NADP(+) in the intracellular. MNXR3146_i (EC 1.1.1.86), encoded by MetaCyc_GI48_4840_MONOMER.
- H(+) + β-ketovaleryl-CoA + NADPH <=> (R)-3-hydroxyvaleryl-CoA + NADP(+) in the intracellular. MNXR62624_i (EC 1.1.1.36), no gene assigned.
- 2 a biotinylated [BCCP monomer] <=> a biotinylated [BCCP dimer] in the intracellular. MNXR22800_i, no gene assigned.
- H(+) + HSO(3)(-) <=> HSO(3)(-) in the intracellular. MNXR23192_i, no gene assigned.
- a cleaved type IV prepillin + a peptide <=> a type IV prepillin in the intracellular. MNXR61801_i (EC 3.4.23.43), encoded by MetaCyc_GI48_4450_MONOMER.
- H2O + a O-sialoglycoprotein <=> a peptide in the intracellular. MNXR61809_i (EC 3.4.24.57), encoded by MetaCyc_GI48_1185_MONOMER or MetaCyc_GI48_4339_MONOMER.
- H2O + oligopeptide <=> a peptide + dipeptide in the intracellular. MNXR61756_i (EC 3.4.14.2, 3.4.14.4, 3.4.15.1, 3.4.15.4, 3.4.15.5), encoded by MetaCyc_GI48_4268_MONOMER.
- H2O + polypeptide <=> a peptide + dipeptide in the intracellular. MNXR61757_i (EC 3.4.14.5), encoded by MetaCyc_GI48_1104_MONOMER.
- a peptide <=> a collagen in the intracellular. MNXR61805_i (EC 3.4.24.3, 3.4.24.7), encoded by MetaCyc_GI48_1458_MONOMER or MetaCyc_GI48_2237_MONOMER.
- H2O + a peptide with a leader sequence <=> a leader sequence + a peptide in the intracellular. MNXR61786_i (EC 3.4.21.89), encoded by MetaCyc_GI48_9_MONOMER or MetaCyc_GI48_1803_MONOMER or MetaCyc_GI48_4124_MONOMER.
- H(+) + a peptidoglycan dimer (meso-diaminopimelate containing) + Undecaprenyl diphosphate <=> 2 N-acetylmuramoyl-L-alanyl-D-glutamyl-meso-2,6-diaminopimelyl-D-alanyl-D-alanine-diphosphoundecaprenyl-N-acetylglucosamine in the intracellular. MNXR63920_i (EC 2.4.1.129), encoded by MetaCyc_GI48_4472_MONOMER.
- H(+) + isobutyryl-CoA + FAD <=> H(+) + FADH2 + methylacrylyl-CoA in the intracellular. MNXR62024_i (EC 1.3.8.-), encoded by MetaCyc_GI48_658_MONOMER.
- H2O + methylacrylyl-CoA <=> 3-hydroxy-2-methylpropanoyl-CoA(4-) in the intracellular. MNXR62029_i (EC 4.2.1.17), encoded by MetaCyc_GI48_656_MONOMER or MetaCyc_GI48_673_MONOMER or MetaCyc_GI48_1430_MONOMER or MetaCyc_GI48_1601_MONOMER or MetaCyc_GI48_1607_MONOMER or MetaCyc_GI48_1947_MONOMER or MetaCyc_GI48_2528_MONOMER or MetaCyc_GI48_3319_MONOMER or MetaCyc_GI48_3346_MONOMER or MetaCyc_GI48_4755_MONOMER or MetaCyc_GI48_571_MONOMER or MetaCyc_GI48_657_MONOMER.
- H(+) + CoA + 3-hydroxy-2-isobutyrate <=> 3-hydroxy-2-methylpropanoyl-CoA(4-) + H2O in the intracellular. 3-Hydroxy-2-methylpropanoyl-CoA hydrolase (EC 3.1.2.4), encoded by MetaCyc_GI48_656_MONOMER.
- 1-palmitoyl-sn-glycerol 3-phosphate + a palmitoyl-[acp] <=> dipalmitoyl phosphatidate + holo-[acyl-carrier protein] in the intracellular. MNXR38007_i (EC 2.3.1.51), encoded by MetaCyc_GI48_1016_MONOMER.
- H(+) + N(2)-formyl-N(1)-(5-phospho-D-ribosyl)glycinamide(2-) + ADP + phosphate <=> ATP + formate + N(1)-(5-phospho-D-ribosyl)glycinamide(1-) in the intracellular. glycinamide ribonucleotide transformylase (EC 2.1.2.-), no gene assigned.
- H2O + cyanophycin macromolecule <=> beta-L-aspartyl-L-arginine in the intracellular. MNXR61758_i (EC 3.4.15.6), encoded by MetaCyc_GI48_1870_MONOMER.
- H2O + 1-palmitoyl-2-linoleoyl-phosphatidylcholine <=> H(+) + palmitate + 2-18:2(9Z,12Z)-lysophosphatidylcholine in the intracellular. MNXR22144_i (EC 3.1.1.32), no gene assigned.
- H2O + glycerol 1-phosphodiester <=> H(+) + sn-glycerol 3-phosphate(2-) + a primary alcohol in the intracellular. Glycerophosphodiester glycerophosphohydrolase (EC 3.1.4.46), encoded by MetaCyc_GI48_915_MONOMER.